One subsystem of KBase model GCF_000299355.1, a genome-scale metabolic model of Gottschalkia acidurici 9a: 3 reactions and 2 genes.
The model file names no subsystems; reactions are grouped by the subsystem or pathway that their identifiers have in BiGG, VMH, KEGG or MetaCyc, so a group may be only a fragment of its pathway.

- 2-Oxoglutarate + L-Isoleucine <=> L-Glutamate + 3MOP in the cytosol. L-Isoleucine:2-oxoglutarate aminotransferase (EC 2.6.1.42), encoded by CURI_RS13340 and CURI_RS02970.
- 2-Oxoglutarate + L-Valine <=> L-Glutamate + 3-Methyl-2-oxobutanoate in the cytosol. L-Valine:2-oxoglutarate aminotransferase (EC 2.6.1.42, 2.6.1.6), encoded by CURI_RS13340 and CURI_RS02970.
- 2-Oxoglutarate + L-Leucine <=> L-Glutamate + 4MOP in the cytosol. L-Leucine:2-oxoglutarate aminotransferase (EC 2.6.1.42, 2.6.1.6, 2.6.1.67), encoded by CURI_RS13340 and CURI_RS02970.

Subsystem: Valine, leucine and isoleucine degradation